AGORA2 Escherichia coli KTE46: Galactose metabolism
Organism: Escherichia coli KTE46
15 reactions and 24 genes.

1. galactose-6-phosphate isomerase, EC 5.3.1.26
   6-Phospho-D-galactose <=> D-Tagatose 6-phosphate  (cytosol)
   Genes: A1S1_RS00720 or WP_000151734.1

2. Galactitol-1-phosphate dehydrogenase, EC 1.1.1.251
   Galactitol 1-phosphate + NAD+ <=> H+ + NADH + D-Tagatose 6-phosphate  (cytosol)
   Genes: (A1S1_RS12805 or WP_000844191.1) or (WP_000844191.1 or A1S1_RS12805)

3. galactonate dehydratase, EC 4.2.1.6
   D-Galactonate => 2-Dehydro-3-deoxy-D-galactonate + H2O  (cytosol)
   Genes: (WP_000705013.1 or A1S1_RS04600) or (A1S1_RS04600 or WP_000705013.1)

4. 2-dehydro-3-deoxygalactonokinase, EC 2.7.1.58
   2-Dehydro-3-deoxy-D-galactonate + ATP => 2-Dehydro-3-deoxy-D-galactonate 6-phosphate + ADP + H+  (cytosol)
   Genes: A1S1_RS04590 or A1S1_RS03845

5. 2-dehydro-3-deoxy-6-phosphogalactonate aldolase, EC 4.1.2.21
   2-Dehydro-3-deoxy-D-galactonate 6-phosphate <=> Glyceraldehyde 3-phosphate + Pyruvate  (cytosol)
   Genes: (A1S1_RS03850 or A1S1_RS04595) or A1S1_RS07745

6. Tagatose-bisphosphate aldolase, EC 4.1.2.40
   D-Tagatose 1,6-biphosphate <=> Dihydroxyacetone phosphate + Glyceraldehyde 3-phosphate  (cytosol)
   Genes: A1S1_RS07395

7. galactitol-1-phosphate:NAD+ oxidoreductase
   Galactitol 1-phosphate + NAD+ <=> L-Tagatose 6-phosphate + NADH  (cytosol)
   Genes: A1S1_RS12805 or WP_000844191.1

8. 3-Ketolactose galactohydrolase
   3-Ketolactose + H2O <=> 3-Keto-beta-D-galactose + beta D-glucose  (cytosol)
   Genes: A1S1_RS21380

9. b-galactosidase, EC 3.2.1.23
   H2O + Lactose => D-Galactose + D-glucose  (cytosol)
   Genes: A1S1_RS21380 or A1S1_RS21380

10. Galactokinase, EC 2.7.1.6
   ATP + D-Galactose => ADP + D-galactopyranose 1-phosphate + H+  (cytosol)
   Genes: A1S1_RS19700 or WP_000053414.1

11. Galactose-1-Phosphate Uridylyltransferase, EC 2.7.7.10, 2.7.7.64
   D-galactopyranose 1-phosphate + H+ + UTP <=> Diphosphate + UDP-D-galactose(2-)  (cytosol)
   Genes: WP_000191520.1 or A1S1_RS19695

12. UDPglucose 4-Epimerase, EC 5.1.3.2
   UDPglucose <=> UDP-D-galactose(2-)  (cytosol)
   Genes: A1S1_RS13035 or A1S1_RS19690 or WP_001265443.1

13. UDPglucose-Hexose-1-Phosphate Uridylyltransferase, EC 2.7.7.12
   D-galactopyranose 1-phosphate + UDPglucose <=> D-Glucose 1-phosphate + UDP-D-galactose(2-)  (cytosol)

14. UTP-Glucose-1-Phosphate Uridylyltransferase, EC 2.7.7.9
   D-Glucose 1-phosphate + H+ + UTP <=> Diphosphate + UDPglucose  (cytosol)
   Genes: A1S1_RS16705 or WP_000718995.1 or A1S1_RS13040

15. 1,4-Lactone hydroxyacylhydrolase
   1,4-Lactone + H2O <=> 4-Hydroxyacid + H+  (cytosol)
   Genes: WP_000635525.1

Genes: A1S1_RS04590, A1S1_RS03845, A1S1_RS03850, A1S1_RS04595, A1S1_RS07745, A1S1_RS00720, WP_000151734.1, WP_000705013.1, A1S1_RS04600, A1S1_RS19700, WP_000053414.1, WP_000191520.1, A1S1_RS19695, A1S1_RS16705, WP_000718995.1, A1S1_RS13040, A1S1_RS12805, WP_000844191.1, A1S1_RS21380, WP_000635525.1, A1S1_RS07395, A1S1_RS13035, A1S1_RS19690, WP_001265443.1